Glycine and Serine Metabolism in an organism or community that the file does not name
Subsystem of SRR9205976.asm1 (Gibbons-Lab/2021_microbiome_course_data), a genome-scale metabolic model of an organism or community that the file does not name. It holds 14 reactions and 15 genes.
The model file names no subsystems; reactions are grouped by the subsystem or pathway that their identifiers have in BiGG, VMH, KEGG or MetaCyc, so a group may be only a fragment of its pathway.

reaction | equation | compartment | EC | gene rule | PMID
4HTHRA: 4-hydroxy-L-threonine aldolase | 4-Hydroxy-L-threonine <=> Glycolaldehyde + Glycine | cytosol | - | - | -
GHMT2r: Glycine hydroxymethyltransferase, reversible | L-Serine + 5,6,7,8-Tetrahydrofolate <=> Glycine + H2O + 5,10-Methylenetetrahydrofolate | cytosol | 2.1.2.1 | k141_44_58 | -
GLYAT: Glycine C-acetyltransferase | Acetyl-CoA + Glycine <=> L-2-Amino-3-oxobutanoate + Coenzyme A | cytosol | 2.3.1.29, 2.3.1.37 | k141_38_70 | -
AHGDx: (S)-alpha-hydroxyglutarate dehydrogenase | (S)-2-Hydroxyglutarate + Nicotinamide adenine dinucleotide <=> 2-Oxoglutarate + H+ + Nicotinamide adenine dinucleotide - reduced | cytosol | 1.1.1.272, 1.1.1.399 | k141_5_182 | -
DSERDHr: D-serine dehydrogenase | Nicotinamide adenine dinucleotide phosphate + D-Serine <=> 2-Aminomalonate semialdehyde + H+ + Nicotinamide adenine dinucleotide phosphate - reduced | cytosol | - | k141_38_402 | -
LSERDHr: L-serine dehydrogenase | Nicotinamide adenine dinucleotide phosphate + L-Serine <=> 2-Aminomalonate semialdehyde + H+ + Nicotinamide adenine dinucleotide phosphate - reduced | cytosol | 1.1.1.276 | k141_38_402 | -
HSDxi: Homoserine dehydrogenase  NADH   irreversible | L-Aspartate 4-semialdehyde + H+ + Nicotinamide adenine dinucleotide - reduced => L-Homoserine + Nicotinamide adenine dinucleotide | cytosol | 1.1.1.3 | k141_60_127 | -
PGCD: Phosphoglycerate dehydrogenase | 3-Phospho-D-glycerate + Nicotinamide adenine dinucleotide => 3-Phosphohydroxypyruvate + H+ + Nicotinamide adenine dinucleotide - reduced | cytosol | 1.1.1.95 | k141_26_55 or k141_5_182 or k141_60_116 or k141_60_158 | -
PSERT: Phosphoserine transaminase | 3-Phosphohydroxypyruvate + L-Glutamate => 2-Oxoglutarate + O-Phospho-L-serine | cytosol | 2.6.1.52 | k141_60_159 | -
PSP_L: Phosphoserine phosphatase (L-serine) | H2O + O-Phospho-L-serine => Phosphate + L-Serine | cytosol | 3.1.3.3 | k141_60_217 | -
SERD_L: L-serine deaminase | L-Serine => Ammonium + Pyruvate | cytosol | 4.3.1.15, 4.3.1.17, 4.3.1.19 | k141_25_434 or k141_5_159 | -
PSP_Lpp: Phospho-L-serine phosphatase (periplasmic) | H2O + O-Phospho-L-serine => Phosphate + L-Serine | periplasm | 3.1.3.3 | k141_31_44 | -
SERD_D: D-serine deaminase | D-Serine => Ammonium + Pyruvate | cytosol | 4.3.1.18 | k141_5_159 | -
THRD: L-threonine dehydrogenase | Nicotinamide adenine dinucleotide + L-Threonine => L-2-Amino-3-oxobutanoate + H+ + Nicotinamide adenine dinucleotide - reduced | cytosol | 1.1.1.103 | k141_25_245 or k141_38_212 | -

Genes: k141_5_182, k141_38_402, k141_44_58, k141_38_70, k141_60_127, k141_26_55, k141_60_116, k141_60_158, k141_60_159, k141_60_217, k141_31_44, k141_5_159, k141_25_434, k141_25_245, k141_38_212